One subsystem of BR_LR (itsamit/BovineGut), a genome-scale metabolic model of an organism or community that the file does not name: 4 reactions and 4 genes.
The model file names no subsystems; reactions are grouped by the subsystem or pathway that their identifiers have in BiGG, VMH, KEGG or MetaCyc, so a group may be only a fragment of its pathway.

1. 5 fluorouridine monophosphate diphosphate phospho alpha D ribosyl transferase, EC 2.4.2.10
   5-FU + PRPP <=> 5-Fluorouridine monophosphate + PPi  (c0br)
   Genes: fig|6666666.1104739.peg.768

2. 5'-deoxy-5-fluorocytidine aminohydrolase, EC 3.5.4.5
   5'-Deoxy-5-fluorocytidine + H2O + H+ <=> Doxifluridine + NH3  (c0br)
   Genes: fig|6666666.1104739.peg.141

3. 5 fluorouridine monophosphate diphosphate phospho alpha D ribosyl transferase, EC 2.4.2.10
   5-FU + PRPP <=> 5-Fluorouridine monophosphate + PPi  (c0lr)
   Genes: fig|6666666.1104740.peg.1013

4. 5'-deoxy-5-fluorocytidine aminohydrolase, EC 3.5.4.5
   5'-Deoxy-5-fluorocytidine + H2O + H+ <=> Doxifluridine + NH3  (c0lr)
   Genes: fig|6666666.1104740.peg.121

Subsystem: Drug metabolism - other enzymes